1316414.3 (emmamglass/PATHGENN): One carbon pool by folate
Organism: Enterococcus sp. HSIEG1
14 reactions and 17 genes.
The model file names no subsystems; reactions are grouped by the subsystem or pathway that their identifiers have in BiGG, VMH, KEGG or MetaCyc, so a group may be only a fragment of its pathway.
Identifiers like ega:AL523_10375 are KEGG genes, often of other species, which seem to stand in for this genome's matching genes.

reaction | equation | compartment | EC | gene rule | PMID
5-Formyltetrahydrofolate Cyclo-Ligase | 5-Formyltetrahydrofolate + ATP -> 5-10-Methenyltetrahydrofolate + ADP + Phosphate | cytosol | 6.3.3.2 | ega:AL523_10375 or lpil:LIP_0154 or ecas:ECBG_01849 or rum:CK1_06990 | -
Methenyltetrahydrofolate Cyclohydrolase | 10-Formyltetrahydrofolate + H+ <-> H2O + 5-10-Methenyltetrahydrofolate | cytosol | 3.5.4.9 | ega:AL523_15235 | -
Methylenetetrahydrofolate Dehydrogenase (Nadp+) | NADPH + 5-10-Methenyltetrahydrofolate <-> NADP + 5-10-Methylenetetrahydrofolate | cytosol | 1.5.1.5 | ega:AL523_15235 | -
5-Formiminotetrahydrofolate ammonia-lyase (cyclizing) | 2 H+ + 5-Formiminotetrahydrofolate <-> NH3 + 5-10-Methenyltetrahydrofolate | cytosol | 4.3.1.4 | ttr:Tter_0694 | -
N2-Formyl-N1-(5-phospho-D-ribosyl)glycinamide formyltransferase | 2 H+ + Tetrahydrofolate + N-Formyl-GAR <-> H2O + 5-10-Methenyltetrahydrofolate + GAR | cytosol | 2.1.2.2 | ecas:ECBG_02150 | -
5-Formyltetrahydrofolate:L-glutamate N-formiminotransferase | L-Glutamate + 5-Formyltetrahydrofolate -> N-Formyl-L-glutamate + H+ + Tetrahydrofolate | cytosol | 2.1.2.5 | esg:EsVE80_00960 or ttr:Tter_0694 | -
Formate--Tetrahydrofolate Ligase | ATP + Formate + Tetrahydrofolate <-> ADP + Phosphate + 10-Formyltetrahydrofolate | cytosol | 6.3.4.3 | cdj:BFC22_07640 or ega:AL523_13475 or asac:ATHSA_0965 or esg:EsVE80_00980 | -
10-Formyltetrahydrofolate:L-methionyl-tRNA N-formyltransferase | L-Methionyl-tRNA + 10-Formyltetrahydrofolate <-> N-Formylmethionyl-tRNA + H+ + Tetrahydrofolate | cytosol | 2.1.2.9 | eat:EAT1b_2867 or ean:Eab7_1776 or ega:AL523_04655 | -
5,6,7,8-Tetrahydrofolate:Nadp+ Oxidoreductase | Folate + 2 NADPH + 2 H+ <-> 2 NADP + Tetrahydrofolate | cytosol | 1.5.1.3 | ecas:ECBG_01937 or ega:AL523_10875 | -
5,6,7,8-tetrahydrofolate:NADP+ oxidoreductase | NADP + Tetrahydrofolate <-> NADPH + H+ + Dihydrofolate | cytosol | 1.5.1.3 | ecas:ECBG_01937 or ega:AL523_10875 | -
Dihydrofolate:NAD+ oxidoreductase | NAD + Dihydrofolate <-> NADH + H+ + Folate | cytosol | 1.5.1.3 | ecas:ECBG_01937 or ega:AL523_10875 | -
5,6,7,8-Tetrahydrofolate:NAD+ oxidoreductase | 2 NAD + Tetrahydrofolate <-> 2 NADH + 2 H+ + Folate | cytosol | 1.5.1.3 | ecas:ECBG_01937 or ega:AL523_10875 | -
Dihydrofolate:NADP+ oxidoreductase | NADP + Dihydrofolate <-> NADPH + H+ + Folate | cytosol | 1.5.1.3 | ecas:ECBG_01937 or ega:AL523_10875 | -
5,6,7,8-Tetrahydrofolate:NAD+ oxidoreductase | NADH + H+ + Dihydrofolate <-> NAD + Tetrahydrofolate | cytosol | 1.5.1.3 | ecas:ECBG_01937 or ega:AL523_10875 | -

Genes: ega:AL523_10375, lpil:LIP_0154, ecas:ECBG_01849, rum:CK1_06990, esg:EsVE80_00960, ttr:Tter_0694, ega:AL523_15235, cdj:BFC22_07640, ega:AL523_13475, asac:ATHSA_0965, esg:EsVE80_00980, eat:EAT1b_2867, ean:Eab7_1776, ega:AL523_04655, ecas:ECBG_01937, ega:AL523_10875, ecas:ECBG_02150